Cardiolipin Biosynthesis CL(18:0/18:0/20:3(11Z,14Z,17Z)/18:2(9Z,12Z)) (SMP0212428)

Organism: Homo sapiens
Category: Metabolic

Reactions among these elements:
1. Dihydroxyacetone phosphate + NADH => Glycerol 3-phosphate + NAD; catalyst: Glycerol-3-phosphate dehydrogenase [NAD(+)], cytoplasmic (GPD1)
2. Stearoyl-CoA + Glycerol 3-phosphate => Coenzyme A + LysoPA(18:0/0:0); catalyst: Glycerol-3-phosphate acyltransferase (GPAM), glycerol-3-phosphate acyltransferase
3. LysoPA(18:0/0:0) + Stearoyl-CoA => PA(18:0/18:0) + Coenzyme A; catalyst: 1-Acyl-sn-glycerol-3-phosphate acyltransferase epsilon (AGPAT5)
4. Cytidine triphosphate + PA(18:0/18:0) => Pyrophosphate + CDP-DG(18:0/18:0); catalyst: Phosphatidate cytidylyltransferase 2 (CDS2)
5. CDP-DG(18:0/18:0) + Glycerol 3-phosphate => PGP(18:0/18:0) + Cytidine monophosphate; catalyst: CDP-diacylglycerol--glycerol-3-phosphate 3-phosphatidyltransferase, mitochondrial (PGS1)

Proteins:
Glycerol-3-phosphate dehydrogenase [NAD(+)], cytoplasmic (GPD1, P21695); 1-Acyl-sn-glycerol-3-phosphate acyltransferase epsilon (AGPAT5, Q9NUQ2); Phosphatidate cytidylyltransferase 2 (CDS2, O95674); CDP-diacylglycerol--glycerol-3-phosphate 3-phosphatidyltransferase, mitochondrial (PGS1, Q32NB8); Phosphatidylglycerophosphatase and protein-tyrosine phosphatase 1 (PTPMT1, Q8WUK0); Cardiolipin synthase (CRLS1, Q9UJA2); Glycerol-3-phosphate acyltransferase

Genes in the diagram:
GPAM

Metabolites:
CDP-DG(18:0/18:0); Coenzyme A; Cytidine monophosphate; Cytidine triphosphate; Dihydroxyacetone phosphate; Glycerol 3-phosphate; Heptadecanoyl-CoA; Hydrogen Ion; LysoPA(18:0/0:0); NAD; NADH; PA(18:0/18:0); PG(16:0/16:0); PGP(18:0/18:0); Phosphate; Pyrophosphate; Stearoyl-CoA; Water

Summary:
Cardiolipin (CL) is an important component of the inner mitochondrial membrane where it constitutes about 20% of the total lipid composition. It is essential for the optimal function of numerous enzymes that are involved in mitochondrial energy metabolism (Wikipedia). Cardiolipin biosynthesis occurs mainly in the mitochondria, but there also exists an alternative synthesis route for CDP-diacylglycerol that takes place in the endoplasmic reticulum. This second route may supplement this pathway. All membrane-localized enzymes are coloured dark green in the image. First, dihydroxyacetone phosphate (or glycerone phosphate) from glycolysis is used by the cytosolic enzyme glycerol-3-phosphate dehydrogenase [NAD(+)] to synthesize sn-glycerol 3-phosphate. Second, the mitochondrial outer membrane enzyme glycerol-3-phosphate acyltransferase esterifies an acyl-group to the sn-1 position of sn-glycerol 3-phosphate to form 1-acyl-sn-glycerol 3-phosphate (lysophosphatidic acid or LPA). Third, the enzyme 1-acyl-sn-glycerol-3-phosphate acyltransferase converts LPA into phosphatidic acid (PA or 1,2-diacyl-sn-glycerol 3-phosphate) by esterifying an acyl-group to the sn-2 position of the glycerol backbone. PA is then transferred to the inner mitochondrial membrane to continue cardiolipin synthesis. Fourth, magnesium-dependent phosphatidate cytidylyltransferase catalyzes the conversion of PA into CDP-diacylglycerol. Fifth, CDP-diacylglycerol--glycerol-3-phosphate 3-phosphatidyltransferase synthesizes phosphatidylglycerophosphate (PGP). Sixth, phosphatidylglycerophosphatase and protein-tyrosine phosphatase dephosphorylates PGP to form phosphatidylglycerol (PG). Last, cardiolipin synthase catalyzes the synthesis of cardiolipin by transferring a phosphatidyl group from a second CDP-diacylglycerol to PG. It requires a divalent metal cation cofactor.

References:
PMID 16678169, PMID 21173190, PMID 22409430, PMID 16460752, PMID 24549054, PMID 7772607, PMID 14702039, PMID 17974005